Glycolysis / Gluconeogenesis in an organism or community that the file does not name
Subsystem of Klebsiella_SEED_model (itsamit/GCM), a genome-scale metabolic model of an organism or community that the file does not name. It holds 25 reactions and 48 genes.
The model file names no subsystems; reactions are grouped by the subsystem or pathway that their identifiers have in BiGG, VMH, KEGG or MetaCyc, so a group may be only a fragment of its pathway.

1. ATP oxaloacetate carboxy lyase transphosphorylatingphosphoenolpyruvate forming, EC 4.1.1.49
   ATP + Oxaloacetate => ADP + CO2 + Phosphoenolpyruvate  (cytosol_0)
   Genes: fig|6666666.1000593.peg.1390

2. ITP oxaloacetate carboxy lyase adding ITP phosphoenolpyruvate forming, EC 4.1.1.32
   Oxaloacetate + ITP <=> CO2 + Phosphoenolpyruvate + IDP  (cytosol_0)
   Genes: fig|6666666.1000593.peg.1191

3. ATP pyruvate 2 O phosphotransferase, EC 2.7.1.40
   ATP + Pyruvate <=> ADP + Phosphoenolpyruvate + H+  (cytosol_0)
   Genes: fig|6666666.1000593.peg.3937 or fig|6666666.1000593.peg.3228

4. 2 phospho D glycerate hydro lyase phosphoenolpyruvate forming, EC 4.2.1.11
   2-Phospho-D-glycerate <=> H2O + Phosphoenolpyruvate  (cytosol_0)
   Genes: fig|6666666.1000593.peg.1968 or fig|6666666.1000593.peg.4378

5. Salicin 6-phosphate glucohydrolase, EC 3.2.1.86
   H2O + Salicin-6P => beta-D-Glucose + Saligenin  (cytosol_0)
   Genes: fig|6666666.1000593.peg.760 or fig|6666666.1000593.peg.3323 or fig|6666666.1000593.peg.246 or fig|6666666.1000593.peg.1061 or fig|6666666.1000593.peg.4287 or fig|6666666.1000593.peg.4613 or fig|6666666.1000593.peg.2555 or fig|6666666.1000593.peg.1825 or fig|6666666.1000593.peg.4859 or fig|6666666.1000593.peg.577 or fig|6666666.1000593.peg.4859 or fig|6666666.1000593.peg.4613 or fig|6666666.1000593.peg.1825 or fig|6666666.1000593.peg.2555 or fig|6666666.1000593.peg.4287 or fig|6666666.1000593.peg.577 or fig|6666666.1000593.peg.246 or fig|6666666.1000593.peg.3323 or fig|6666666.1000593.peg.760 or fig|6666666.1000593.peg.1061

6. beta-D-Glucose 6-phosphate ketol-isomerase, EC 5.3.1.9
   beta-D-Glucose <=> D-fructose-6-phosphate  (cytosol_0)
   Genes: fig|6666666.1000593.peg.677

7. ATP beta D glucose 6 phosphotransferase, EC 2.7.1.1, 2.7.1.2
   ATP + beta-D-Glucose <=> ADP + H+ + beta-D-Glucose  (cytosol_0)
   Genes: fig|6666666.1000593.peg.4529

8. alpha-D-Glucose 6-phosphate ketol-isomerase, EC 5.1.3.15, 5.3.1.9
   D-glucose-6-phosphate <=> beta-D-Glucose  (cytosol_0)
   Genes: fig|6666666.1000593.peg.677

9. GTP oxaloacetate carboxy lyase adding GTPphosphoenolpyruvate forming, EC 4.1.1.32
   Oxaloacetate + GTP => CO2 + GDP + Phosphoenolpyruvate  (cytosol_0)
   Genes: fig|6666666.1000593.peg.1191

10. (S)-Lactate:NAD+ oxidoreductase, EC 1.1.1.27
   NAD + L-Lactate <=> NADH + Pyruvate + H+  (cytosol_0)
   Genes: fig|6666666.1000593.peg.3533 or fig|6666666.1000593.peg.1222 or fig|6666666.1000593.peg.3533 or fig|6666666.1000593.peg.1222

11. pyruvate thiamin diphosphate acetaldehydetransferase decarboxylating, EC 1.2.4.1, 2.2.1.6, 4.1.1.1
   Pyruvate + TPP + H+ => CO2 + 2-Hydroxyethyl-ThPP  (cytosol_0)
   Genes: fig|6666666.1000593.peg.4531 or ((fig|6666666.1000593.peg.199 or fig|6666666.1000593.peg.1071 or fig|6666666.1000593.peg.827) and (fig|6666666.1000593.peg.828 or fig|6666666.1000593.peg.1070 or fig|6666666.1000593.peg.200)) or fig|6666666.1000593.peg.164 or fig|6666666.1000593.peg.4531

12. 2-(alpha-Hydroxyethyl)thiamine diphosphate:lipoamide, EC 1.2.4.1
   Lipoamide + 2-Hydroxyethyl-ThPP <=> TPP + S-Acetyldihydrolipoamide  (cytosol_0)
   Genes: fig|6666666.1000593.peg.164

13. rxn00544, EC 4.1.1.1
   TPP + Acetaldehyde <=> 2-Hydroxyethyl-ThPP  (cytosol_0)
   Genes: fig|6666666.1000593.peg.4531 or fig|6666666.1000593.peg.4531

14. acetyl-CoA:enzyme N6-(dihydrolipoyl)lysine S-acetyltransferase, EC 2.3.1.12
   Acetyl-CoA + Dihydrolipoamide <=> CoA + S-Acetyldihydrolipoamide  (cytosol_0)
   Genes: fig|6666666.1000593.peg.163

15. D-Glucose-1-phosphate:D-glucose-1-phosphate 6-phosphotransferase, EC 2.7.1.41
   2 H+ + 2 Glucose-1-phosphate <=> D-Glucose + alpha-D-glucose-1,6-biphosphate  (cytosol_0)
   Genes: fig|6666666.1000593.peg.1294

16. D glucose 1 epimerase, EC 5.1.3.3
   D-Glucose <=> beta-D-Glucose  (cytosol_0)
   Genes: fig|6666666.1000593.peg.2487

17. Arbutin 6-phosphate glucohydrolase, EC 3.2.1.86
   H2O + Arbutin-6P => Quinol + beta-D-Glucose  (cytosol_0)
   Genes: fig|6666666.1000593.peg.577 or fig|6666666.1000593.peg.4859 or fig|6666666.1000593.peg.4287 or fig|6666666.1000593.peg.4613 or fig|6666666.1000593.peg.1825 or fig|6666666.1000593.peg.2555 or fig|6666666.1000593.peg.1061 or fig|6666666.1000593.peg.3323 or fig|6666666.1000593.peg.246 or fig|6666666.1000593.peg.760 or fig|6666666.1000593.peg.577 or fig|6666666.1000593.peg.4859 or fig|6666666.1000593.peg.4613 or fig|6666666.1000593.peg.1825 or fig|6666666.1000593.peg.2555 or fig|6666666.1000593.peg.4287 or fig|6666666.1000593.peg.1061 or fig|6666666.1000593.peg.246 or fig|6666666.1000593.peg.3323 or fig|6666666.1000593.peg.760

18. 2-Phospho-D-glycerate 2,3-phosphomutase, EC 5.4.2.1, 5.4.2.11, 5.4.2.12
   2-Phospho-D-glycerate <=> 3-Phosphoglycerate  (cytosol_0)
   Genes: fig|6666666.1000593.peg.2742 or fig|6666666.1000593.peg.303 or fig|6666666.1000593.peg.3409 or fig|6666666.1000593.peg.2486 or fig|6666666.1000593.peg.1215

19. ATP:3-phospho-D-glycerate 1-phosphotransferase, EC 2.7.2.3
   ATP + 3-Phosphoglycerate <=> ADP + 1,3-Bisphospho-D-glycerate  (cytosol_0)
   Genes: fig|6666666.1000593.peg.1806

20. D-Glyceraldehyde-3-phosphate:NAD+ oxidoreductase(phosphorylating), EC 1.2.1.12, 1.2.1.59
   NAD + Phosphate + Glyceraldehyde3-phosphate <=> NADH + H+ + 1,3-Bisphospho-D-glycerate  (cytosol_0)
   Genes: fig|6666666.1000593.peg.3068 or fig|6666666.1000593.peg.3612

21. 3 phospho D glycerate 1 2 phosphomutase, EC 5.4.2.1, 5.4.2.4
   H+ + 1,3-Bisphospho-D-glycerate <=> DPG  (cytosol_0)
   Genes: fig|6666666.1000593.peg.1661

22. D-Glyceraldehyde-3-phosphate:NADP+ oxidoreductase(phosphorylating), EC 1.2.1.13, 1.2.1.59
   NADPH + H+ + 1,3-Bisphospho-D-glycerate => NADP + Phosphate + Glyceraldehyde3-phosphate  (cytosol_0)
   Genes: fig|6666666.1000593.peg.1526

23. D glyceraldehyde 3 phosphate aldose ketose isomerase, EC 5.3.1.1
   Glyceraldehyde3-phosphate <=> Glycerone-phosphate  (cytosol_0)
   Genes: fig|6666666.1000593.peg.1173

24. Ethanol:NAD+ oxidoreductase, EC 1.1.1.1, 1.1.1.71
   NAD + Ethanol <=> NADH + H+ + Acetaldehyde  (cytosol_0)
   Genes: fig|6666666.1000593.peg.3458 or fig|6666666.1000593.peg.1232 or fig|6666666.1000593.peg.432 or fig|6666666.1000593.peg.3398 or fig|6666666.1000593.peg.3682 or fig|6666666.1000593.peg.3458 or fig|6666666.1000593.peg.432 or fig|6666666.1000593.peg.1232 or fig|6666666.1000593.peg.3398 or fig|6666666.1000593.peg.3682

25. alpha-D-Glucose 1-phosphate 1,6-phosphomutase, EC 5.4.2.2, 5.4.2.5
   Glucose-1-phosphate <=> D-glucose-6-phosphate  (cytosol_0)
   Genes: fig|6666666.1000593.peg.2442

Genes: fig|6666666.1000593.peg.1390, fig|6666666.1000593.peg.164, fig|6666666.1000593.peg.1191, fig|6666666.1000593.peg.4531, fig|6666666.1000593.peg.3937, fig|6666666.1000593.peg.3228, fig|6666666.1000593.peg.760, fig|6666666.1000593.peg.3323, fig|6666666.1000593.peg.246, fig|6666666.1000593.peg.1061, fig|6666666.1000593.peg.4287, fig|6666666.1000593.peg.4613, fig|6666666.1000593.peg.2555, fig|6666666.1000593.peg.1825, fig|6666666.1000593.peg.4859, fig|6666666.1000593.peg.577, fig|6666666.1000593.peg.3068, fig|6666666.1000593.peg.3612, fig|6666666.1000593.peg.677, fig|6666666.1000593.peg.3533, fig|6666666.1000593.peg.1222, fig|6666666.1000593.peg.1173, fig|6666666.1000593.peg.163, fig|6666666.1000593.peg.4529, fig|6666666.1000593.peg.1294, fig|6666666.1000593.peg.1806, fig|6666666.1000593.peg.2742, fig|6666666.1000593.peg.303, fig|6666666.1000593.peg.3409, fig|6666666.1000593.peg.2486, fig|6666666.1000593.peg.1215, fig|6666666.1000593.peg.3458, fig|6666666.1000593.peg.1232, fig|6666666.1000593.peg.432, fig|6666666.1000593.peg.3398, fig|6666666.1000593.peg.3682, fig|6666666.1000593.peg.199, fig|6666666.1000593.peg.1071, fig|6666666.1000593.peg.827, fig|6666666.1000593.peg.828, fig|6666666.1000593.peg.1070, fig|6666666.1000593.peg.200, fig|6666666.1000593.peg.1968, fig|6666666.1000593.peg.4378, fig|6666666.1000593.peg.1661, fig|6666666.1000593.peg.1526, fig|6666666.1000593.peg.2442, fig|6666666.1000593.peg.2487